Terpenoid backbone biosynthesis in Zea mays
Subsystem of Zea_mays_SEED_model (dengxiao01/model_contorl), a genome-scale metabolic model of Zea mays. It holds 24 reactions and 26 genes.
The model file names no subsystems; reactions are grouped by the subsystem or pathway that their identifiers have in BiGG, VMH, KEGG or MetaCyc, so a group may be only a fragment of its pathway.

- Isopentenyldiphosphate <-> DMAPP in the mitochondria_0. Isopentenyl-diphosphate delta3-delta2-isomerase (EC 5.3.3.2), encoded by LOC103630362 or LOC541901 or LOC100502421.
- Isopentenyldiphosphate + DMAPP -> PPi + H+ + Geranyldiphosphate in the mitochondria_0. Dimethylallyl-diphosphate:isopentenyl-diphosphate (EC 2.5.1.1), encoded by LOC100273420 or LOC100279314 or LOC541903 or LOC100192004.
- Isopentenyldiphosphate + Farnesyldiphosphate -> PPi + H+ + Geranylgeranyl diphosphate in the mitochondria_0. trans trans Farnesyl diphosphate isopentenyl diphosphate farnesyltranstransferase m0 (EC 2.5.1.29), encoded by AC194970.5_FGT001 or (LOC100279314 or LOC100282721) or AC194970.5_FGT001.
- Isopentenyldiphosphate + Farnesyldiphosphate -> PPi + H+ + Geranylgeranyl diphosphate in the endoplasmic_Reticulum_0. trans trans Farnesyl diphosphate isopentenyl diphosphate farnesyltranstransferase r0 (EC 2.5.1.29), encoded by AC194970.5_FGT001 or (LOC100279314 or LOC100282721) or AC194970.5_FGT001.
- 2 NADPH + 2 H+ + HMG-CoA -> 2 NADP + CoA + Mevalonic acid in the cytosol_0. Mevalonate NADP plus oxidoreductase CoA acylating (EC 1.1.1.34), encoded by LOC103627645 or LOC100191922 or LOC100274191 or LOC100383280.
- ATP + Mevalonic acid -> ADP + H+ + 5-phosphomevalonate in the cytosol_0. ATP:(R)-mevalonate 5-phosphotransferase (EC 2.7.1.36), encoded by LOC100279817.
- ATP + H+ + 5-phosphomevalonate <-> ADP + 5-diphosphomevalonate in the cytosol_0. ATP:(R)-5-phosphomevalonate phosphotransferase (EC 2.7.4.2), encoded by LOC100282968 or LOC101060998.
- ATP + 5-diphosphomevalonate -> ADP + Phosphate + CO2 + Isopentenyldiphosphate in the cytosol_0. ATP R 5 diphosphomevalonate carboxy lyase adding ATP isopentenyl diphosphate forming (EC 4.1.1.33), encoded by LOC100282878.
- Isopentenyldiphosphate <-> DMAPP in the cytosol_0. Isopentenyl-diphosphate delta3-delta2-isomerase (EC 5.3.3.2), encoded by LOC103630362 or LOC541901 or LOC100502421.
- Isopentenyldiphosphate + DMAPP -> PPi + H+ + Geranyldiphosphate in the cytosol_0. Dimethylallyl-diphosphate:isopentenyl-diphosphate (EC 2.5.1.1), encoded by LOC100273420 or LOC100279314 or LOC541903 or LOC100192004.
- Isopentenyldiphosphate + Geranyldiphosphate -> PPi + H+ + Farnesyldiphosphate in the cytosol_0. Geranyl-diphosphate:isopentenyl-diphosphate geranyltrans-transferase (EC 2.5.1.10), encoded by LOC100273420 or LOC541903 or LOC100192004.
- 2 NADPH + 2 H+ + HMG-CoA -> 2 NADP + CoA + Mevalonic acid in the endoplasmic_Reticulum_0. Mevalonate NADP plus oxidoreductase CoA acylating r0 (EC 1.1.1.34), encoded by LOC103627645 or LOC100191922 or LOC100274191 or LOC100383280.
- ATP + H+ + 5-phosphomevalonate <-> ADP + 5-diphosphomevalonate in the peroxisome_0. ATP:(R)-5-phosphomevalonate phosphotransferase (EC 2.7.4.2), encoded by LOC100282968 or LOC101060998.
- ATP + 5-diphosphomevalonate -> ADP + Phosphate + CO2 + Isopentenyldiphosphate in the peroxisome_0. ATP R 5 diphosphomevalonate carboxy lyase adding ATP isopentenyl diphosphate forming x0 (EC 4.1.1.33), encoded by LOC100282878.
- CTP + 2-C-methyl-D-erythritol4-phosphate <-> PPi + 4--cytidine5-diphospho-2-C-methyl-D-erythritol in the stroma_0. CTP: 2-C-Methyl-D-erythritol 4-phosphate cytidylyltransferase (EC 2.7.7.60), encoded by LOC100272499 or LOC103636414.
- ATP + 4--cytidine5-diphospho-2-C-methyl-D-erythritol -> ADP + H+ + 2-phospho-4--cytidine5-diphospho-2-C-methyl-D-erythritol in the stroma_0. ATP 4 Cytidine 5 diphospho 2 C methyl D erythritol 2 phosphotransferase d0 (EC 2.7.1.148), encoded by LOC100282760.
- 2-phospho-4--cytidine5-diphospho-2-C-methyl-D-erythritol -> CMP + 2-C-methyl-D-erythritol2-4-cyclodiphosphate in the stroma_0. 2 Phospho 4 cytidine 5 diphospho 2 C methyl D erythritol CMP lyase cyclizing d0 (EC 4.6.1.12), encoded by GRMZM5G835542_T01 or AC209374.4_FGT002.
- NADP + 2-C-methyl-D-erythritol4-phosphate <-> NADPH + H+ + 1-deoxy-D-xylulose5-phosphate in the stroma_0. 1-Deoxy-D-xylulose-5-phosphate isomeroreductase (EC 1.1.1.267), encoded by LOC542023 or LOC103634738 or LOC100381401.
- NADPH + H+ + 1-Hydroxy-2-methyl-2-butenyl 4-diphosphate -> H2O + NADP + Isopentenyldiphosphate in the stroma_0. isopentenyl-diphosphate:NAD(P)+ oxidoreductase (EC 1.17.1.2), encoded by lw1.
- Isopentenyldiphosphate <-> DMAPP in the stroma_0. Isopentenyl-diphosphate delta3-delta2-isomerase (EC 5.3.3.2), encoded by LOC103630362 or LOC541901 or LOC100502421.
- Isopentenyldiphosphate + Farnesyldiphosphate -> PPi + H+ + Geranylgeranyl diphosphate in the stroma_0. trans trans Farnesyl diphosphate isopentenyl diphosphate farnesyltranstransferase d0 (EC 2.5.1.29), encoded by AC194970.5_FGT001 or (LOC100279314 or LOC100282721) or AC194970.5_FGT001.
- NADPH + H+ + 1-Hydroxy-2-methyl-2-butenyl 4-diphosphate -> H2O + NADP + DMAPP in the stroma_0. dimethyallyl diphosphate:NADP+ oxidoreductase (EC 1.17.1.2), encoded by lw1.
- NADH + H+ + 1-Hydroxy-2-methyl-2-butenyl 4-diphosphate -> H2O + NAD + DMAPP in the stroma_0. 1-hydroxy-2-methyl-2-(E)-butenyl 4-diphosphate reductase (dmpp) (EC 1.17.1.2), encoded by lw1.
- NADH + H+ + 1-Hydroxy-2-methyl-2-butenyl 4-diphosphate -> H2O + NAD + Isopentenyldiphosphate in the stroma_0. isopentenyl diphosphate NAD plus oxidoreductase d0 (EC 1.17.1.2), encoded by lw1.

Genes: LOC100282878, LOC103630362, LOC541901, LOC100502421, LOC100273420, LOC100279314, LOC541903, LOC100192004, AC194970.5_FGT001, LOC100282721, LOC103627645, LOC100191922, LOC100274191, LOC100383280, LOC100279817, LOC100282968, LOC101060998, LOC100272499, LOC103636414, LOC100282760, GRMZM5G835542_T01, AC209374.4_FGT002, LOC542023, LOC103634738, LOC100381401, lw1